Aminoacyl-tRNA biosynthesis - Achromobacter xylosoxidans NBRC 15126 = ATCC 27061
KEGG pathway axn00970
Organism: Achromobacter xylosoxidans NBRC 15126 = ATCC 27061 (Prokaryotes > Bacteria > Betaproteobacteria > Achromobacter)
Genes are placed on KEGG's reference pathway by orthology. The organism may not use every step.
Only part of this genome's gene assignments is listed here.
Class: Genetic Information Processing > Translation

## Reactions
- L-Glutamine => Glutaminyl-tRNA. ATP + L-Glutamine + tRNA(Gln) <=> AMP + Diphosphate + Glutaminyl-tRNA (R03652, EC 6.1.1.18). Catalysed by glutaminyl-tRNA synthetase: AX27061_1008.
- Glycine => Glycyl-tRNA(Gly). ATP + Glycine + tRNA(Gly) <=> AMP + Diphosphate + Glycyl-tRNA(Gly) (R03654, EC 6.1.1.14). Catalysed by glycyl-tRNA synthetase beta chain: AX27061_0894.
- L-Phenylalanine => L-Phenylalanyl-tRNA(Phe). ATP + L-Phenylalanine + tRNA(Phe) <=> AMP + Diphosphate + L-Phenylalanyl-tRNA(Phe) (R03660, EC 6.1.1.20). Catalysed by phenylalanyl-tRNA synthetase beta chain: AX27061_2091.
- L-Tryptophan => L-Tryptophanyl-tRNA(Trp). ATP + L-Tryptophan + tRNA(Trp) <=> AMP + Diphosphate + L-Tryptophanyl-tRNA(Trp) (R03664, EC 6.1.1.2). Catalysed by tryptophanyl-tRNA synthetase: AX27061_1563.
- L-Seryl-tRNA(Sec) => L-Selenocysteinyl-tRNA(Sec). L-Seryl-tRNA(Sec) + Selenophosphoric acid <=> L-Selenocysteinyl-tRNA(Sec) + Orthophosphate (R08219, EC 2.9.1.1). Catalysed by L-seryl-tRNA(Ser) seleniumtransferase: AX27061_0350.

## Other genes on the map
- AX27061_6120: tRNA-Arg [K14219]
- AX27061_6082: tRNA-Asn [K14220]
- AX27061_6101: tRNA-Asn [K14220]
- AX27061_6134: tRNA-Asp [K14221]
- AX27061_6128: tRNA-Ile [K14227]
- AX27061_6141: tRNA-Phe [K14231]
- AX27061_6100: tRNA-Thr [K14234]
- AX27061_6086: tRNA-Val [K14237]
